Beta oxidation of branched-chain fatty acids (mitochondrial) in Homo sapiens
Subsystem of blankName (saracardoso/Metabolic_Models), a genome-scale metabolic model of Homo sapiens. It holds 13 reactions and 10 genes.

reaction | equation | compartment | EC | gene rule | PMID
MAR03522 | 4(R),8-dimethyl-nonanoyl-CoA + FAD => 4(R),8-dimethyl-trans-2-nonenoyl-CoA + FADH2 | mitochondria | 1.3.8.7, 1.3.8.8 | ACADL or ACADM | 10407780, 9819701, 9469587, 10407780, 9819701, 9469587
MAR03523 | 4(R),8-dimethyl-trans-2-nonenoyl-CoA + H2O => 3(S)-hydroxy-4(R),8-dimethyl-nonanoyl-CoA | mitochondria | 4.2.1.17 | HADHA and EHHADH and ECHS1 | 10407780, 9819701, 9469587, 10407780, 9819701, 9469587
MAR03524 | 3(S)-hydroxy-4(R),8-dimethyl-nonanoyl-CoA + NAD+ => 3-oxo-4(R),8-dimethyl-nonanoyl-CoA + H+ + NADH | mitochondria | 1.1.1.35, 1.1.1.211 | HSD17B10 and HADHA and HADH | 10407780, 9819701, 9469587, 10407780, 9819701, 9469587
MAR03525 | 3-oxo-4(R),8-dimethyl-nonanoyl-CoA + CoA => 2(R),6-dimethyl-heptanoyl-CoA + acetyl-CoA | mitochondria | 2.3.1.16, 1.1.1.211 | HADHA and HADHB and ACAA2 | 10407780, 9819701, 9469587, 10407780, 9819701, 9469587
MAR03526 | 2(R),6-dimethyl-heptanoyl-CoA => 2(S),6-dimethyl-heptanoyl-CoA | mitochondria | 5.1.99.4 | AMACR | 10407780, 9819701, 9469587, 10407780, 9819701, 9469587
MAR03527 | 2(S),6-dimethyl-heptanoyl-CoA + FAD => 2,6-dimethyl-trans-2-heptenoyl-CoA + FADH2 | mitochondria | 1.3.8.7, 1.3.8.8 | ACADL or ACADM | 10407780, 9819701, 9469587, 9819701, 9469587, 10407780
MAR03528 | 2,6-dimethyl-trans-2-heptenoyl-CoA + H2O => 3(S)-hydroxy-2(S),6-dimethyl-heptanoyl-CoA | mitochondria | 4.2.1.17 | HADHA and EHHADH and ECHS1 | 9469587, 10407780, 9819701, 9469587, 10407780, 9819701
MAR03529 | 3(S)-hydroxy-2(S),6-dimethyl-heptanoyl-CoA + NAD+ => 3-oxo-(2S)-methylisocapryloyl-CoA + H+ + NADH | mitochondria | 1.1.1.35, 1.1.1.211 | HSD17B10 and HADHA and HADH | 10407780, 9819701, 9469587, 10407780, 9819701, 9469587
MAR03530 | 3-oxo-(2S)-methylisocapryloyl-CoA + CoA => 4-methyl-pentanoyl-CoA + propanoyl-CoA | mitochondria | 2.3.1.16, 1.1.1.211 | HADHA and HADHB and ACAA2 | 10407780, 9819701, 9469587, 10407780, 9819701, 9469587
MAR03531 | 4-methyl-pentanoyl-CoA + FAD => 4-methyl-trans-2-pentenoyl-CoA + FADH2 | mitochondria | 1.3.8.7, 1.3.8.8 | ACADL or ACADM | 9469587, 9819701, 9819701, 10407780, 10407780, 9469587
MAR03532 | 4-methyl-trans-2-pentenoyl-CoA + H2O => 3(S)-hydroxy-4-methyl-pentanoyl-CoA | mitochondria | 4.2.1.17 | HADHA and EHHADH and ECHS1 | 10407780, 9819701, 9469587, 10407780, 9819701, 9469587
MAR03533 | 3(S)-hydroxy-4-methyl-pentanoyl-CoA + NAD+ => 3-oxo-4-methyl-pentanoyl-CoA + H+ + NADH | mitochondria | 1.1.1.35, 1.1.1.211 | HSD17B10 and HADHA and HADH | 10407780, 9819701, 9469587, 10407780, 9819701, 9469587
MAR03534 | 3-oxo-4-methyl-pentanoyl-CoA + CoA => acetyl-CoA + isobutyryl-CoA | mitochondria | 2.3.1.16, 1.1.1.211 | HADHA and HADHB and ACAA2 | 10407780, 9819701, 9469587, 10407780, 9819701, 9469587

Genes: ACADL, ACADM, HADHA, EHHADH, ECHS1, HSD17B10, HADH, HADHB, ACAA2, AMACR